Fatty acid metabolism - Eleginops maclovinus (Patagonian blennie) (part 1 of 2)
KEGG pathway emac01212
Organism: Eleginops maclovinus (Patagonian blennie) (Eukaryotes > Animals > Fishes > other Teleostei)
Genes are placed on KEGG's reference pathway by orthology. The organism may not use every step.
Class: Pathway map

Fatty acid biosynthesis, elongation (module M00083, complete in this genome)
(1) Acetyl-[acyl-carrier protein] + Malonyl-[acyl-carrier protein] => Acetoacetyl-[acp]. Acetyl-[acyl-carrier protein] + Malonyl-[acyl-carrier protein] <=> Acetoacetyl-[acp] + CO2 + Acyl-carrier protein (R04355, EC 2.3.1.179, 2.3.1.85). Catalysed by fatty acid synthase, animal type: fasn (134870650); 3-oxoacyl-[acyl-carrier-protein] synthase II: oxsm (134874456).
(2) Acetoacetyl-[acp] => (3R)-3-Hydroxybutanoyl-[acyl-carrier protein]. (3R)-3-Hydroxybutanoyl-[acyl-carrier protein] + NADP+ <=> Acetoacetyl-[acp] + NADPH + H+ (R04533, EC 2.3.1.85, 1.1.1.-). Catalysed by fatty acid synthase, animal type: fasn; carbonyl reductase 4 / 3-oxoacyl-[acyl-carrier protein] reductase beta subunit: cbr4 (134869196).
(3) (3R)-3-Hydroxybutanoyl-[acyl-carrier protein] => But-2-enoyl-[acyl-carrier protein]. (3R)-3-Hydroxybutanoyl-[acyl-carrier protein] <=> But-2-enoyl-[acyl-carrier protein] + H2O (R04428, EC 2.3.1.85, 4.2.1.-). Catalysed by fatty acid synthase, animal type: fasn; 3-hydroxyacyl-thioester dehydratase, animal type: 134883203.
(4) But-2-enoyl-[acyl-carrier protein] => Butyryl-[acp]. Butyryl-[acp] + NADP+ <=> But-2-enoyl-[acyl-carrier protein] + NADPH + H+ (R04430, EC 2.3.1.85, 1.3.1.-). Catalysed by fatty acid synthase, animal type: fasn; mitochondrial enoyl-[acyl-carrier protein] reductase / trans-2-enoyl-CoA reductase: mecr (134861443).
(5) Butyryl-[acp] + Malonyl-[acyl-carrier protein] => 3-Oxohexanoyl-[acp]. Butyryl-[acp] + Malonyl-[acyl-carrier protein] <=> 3-Oxohexanoyl-[acp] + CO2 + Acyl-carrier protein (R04952, EC 2.3.1.179, 2.3.1.85). Catalysed by fatty acid synthase, animal type: fasn; 3-oxoacyl-[acyl-carrier-protein] synthase II: oxsm.
(6) 3-Oxohexanoyl-[acp] => (3R)-3-Hydroxyhexanoyl-[acyl-carrier protein]. (3R)-3-Hydroxyhexanoyl-[acyl-carrier protein] + NADP+ <=> 3-Oxohexanoyl-[acp] + NADPH + H+ (R04953, EC 2.3.1.85, 1.1.1.-). Catalysed by fatty acid synthase, animal type: fasn; carbonyl reductase 4 / 3-oxoacyl-[acyl-carrier protein] reductase beta subunit: cbr4.
(7) (3R)-3-Hydroxyhexanoyl-[acyl-carrier protein] => trans-Hex-2-enoyl-[acp]. (3R)-3-Hydroxyhexanoyl-[acyl-carrier protein] <=> trans-Hex-2-enoyl-[acp] + H2O (R04954, EC 2.3.1.85, 4.2.1.-). Catalysed by fatty acid synthase, animal type: fasn; 3-hydroxyacyl-thioester dehydratase, animal type: 134883203.
(8) trans-Hex-2-enoyl-[acp] => Hexanoyl-[acp]. Hexanoyl-[acp] + NADP+ <=> trans-Hex-2-enoyl-[acp] + NADPH + H+ (R04956, EC 2.3.1.85, 1.3.1.-). Catalysed by fatty acid synthase, animal type: fasn; mitochondrial enoyl-[acyl-carrier protein] reductase / trans-2-enoyl-CoA reductase: mecr.
(9) Hexanoyl-[acp] + Malonyl-[acyl-carrier protein] => 3-Oxooctanoyl-[acp]. Hexanoyl-[acp] + Malonyl-[acyl-carrier protein] <=> 3-Oxooctanoyl-[acp] + CO2 + Acyl-carrier protein (R04957, EC 2.3.1.179, 2.3.1.85). Catalysed by fatty acid synthase, animal type: fasn; 3-oxoacyl-[acyl-carrier-protein] synthase II: oxsm.
(10) 3-Oxooctanoyl-[acp] => (3R)-3-Hydroxyoctanoyl-[acyl-carrier protein]. (3R)-3-Hydroxyoctanoyl-[acyl-carrier protein] + NADP+ <=> 3-Oxooctanoyl-[acp] + NADPH + H+ (R04536, EC 2.3.1.85, 1.1.1.-). Catalysed by fatty acid synthase, animal type: fasn; carbonyl reductase 4 / 3-oxoacyl-[acyl-carrier protein] reductase beta subunit: cbr4.
(11) (3R)-3-Hydroxyoctanoyl-[acyl-carrier protein] => trans-Oct-2-enoyl-[acp]. (3R)-3-Hydroxyoctanoyl-[acyl-carrier protein] <=> trans-Oct-2-enoyl-[acp] + H2O (R04537, EC 2.3.1.85, 4.2.1.-). Catalysed by fatty acid synthase, animal type: fasn; 3-hydroxyacyl-thioester dehydratase, animal type: 134883203.
(12) trans-Oct-2-enoyl-[acp] => Octanoyl-[acp]. Octanoyl-[acp] + NADP+ <=> trans-Oct-2-enoyl-[acp] + NADPH + H+ (R04959, EC 2.3.1.85, 1.3.1.-). Catalysed by fatty acid synthase, animal type: fasn; mitochondrial enoyl-[acyl-carrier protein] reductase / trans-2-enoyl-CoA reductase: mecr.
(13) Octanoyl-[acp] + Malonyl-[acyl-carrier protein] => 3-Oxodecanoyl-[acp]. Octanoyl-[acp] + Malonyl-[acyl-carrier protein] <=> 3-Oxodecanoyl-[acp] + CO2 + Acyl-carrier protein (R04960, EC 2.3.1.179, 2.3.1.85). Catalysed by fatty acid synthase, animal type: fasn; 3-oxoacyl-[acyl-carrier-protein] synthase II: oxsm.
(14) 3-Oxodecanoyl-[acp] => (3R)-3-Hydroxydecanoyl-[acyl-carrier protein]. (3R)-3-Hydroxydecanoyl-[acyl-carrier protein] + NADP+ <=> 3-Oxodecanoyl-[acp] + NADPH (R04534, EC 2.3.1.85, 1.1.1.-). Catalysed by fatty acid synthase, animal type: fasn; carbonyl reductase 4 / 3-oxoacyl-[acyl-carrier protein] reductase beta subunit: cbr4.
(15) (3R)-3-Hydroxydecanoyl-[acyl-carrier protein] => trans-Dec-2-enoyl-[acp]. (3R)-3-Hydroxydecanoyl-[acyl-carrier protein] <=> trans-Dec-2-enoyl-[acp] + H2O (R04535, EC 2.3.1.85, 4.2.1.-). Catalysed by fatty acid synthase, animal type: fasn; 3-hydroxyacyl-thioester dehydratase, animal type: 134883203.
(16) trans-Dec-2-enoyl-[acp] => Decanoyl-[acp]. Decanoyl-[acp] + NADP+ <=> trans-Dec-2-enoyl-[acp] + NADPH + H+ (R04962, EC 2.3.1.85, 1.3.1.-). Catalysed by fatty acid synthase, animal type: fasn; mitochondrial enoyl-[acyl-carrier protein] reductase / trans-2-enoyl-CoA reductase: mecr.
(17) Decanoyl-[acp] + Malonyl-[acyl-carrier protein] => 3-Oxododecanoyl-[acp]. Decanoyl-[acp] + Malonyl-[acyl-carrier protein] <=> 3-Oxododecanoyl-[acp] + CO2 + Acyl-carrier protein (R04963, EC 2.3.1.179, 2.3.1.85). Catalysed by fatty acid synthase, animal type: fasn; 3-oxoacyl-[acyl-carrier-protein] synthase II: oxsm.
(18) 3-Oxododecanoyl-[acp] => (3R)-3-Hydroxydodecanoyl-[acyl-carrier protein]. (3R)-3-Hydroxydodecanoyl-[acyl-carrier protein] + NADP+ <=> 3-Oxododecanoyl-[acp] + NADPH + H+ (R04964, EC 2.3.1.85, 1.1.1.-). Catalysed by fatty acid synthase, animal type: fasn; carbonyl reductase 4 / 3-oxoacyl-[acyl-carrier protein] reductase beta subunit: cbr4.
(19) (3R)-3-Hydroxydodecanoyl-[acyl-carrier protein] => trans-Dodec-2-enoyl-[acp]. (3R)-3-Hydroxydodecanoyl-[acyl-carrier protein] <=> trans-Dodec-2-enoyl-[acp] + H2O (R04965, EC 2.3.1.85, 4.2.1.-). Catalysed by fatty acid synthase, animal type: fasn; 3-hydroxyacyl-thioester dehydratase, animal type: 134883203.
(20) trans-Dodec-2-enoyl-[acp] => Dodecanoyl-[acyl-carrier protein]. Dodecanoyl-[acyl-carrier protein] + NADP+ <=> trans-Dodec-2-enoyl-[acp] + NADPH + H+ (R04725, EC 2.3.1.85, 1.3.1.-). Catalysed by fatty acid synthase, animal type: fasn; mitochondrial enoyl-[acyl-carrier protein] reductase / trans-2-enoyl-CoA reductase: mecr.
(21) Dodecanoyl-[acyl-carrier protein] + Malonyl-[acyl-carrier protein] => 3-Oxotetradecanoyl-[acp]. Dodecanoyl-[acyl-carrier protein] + Malonyl-[acyl-carrier protein] <=> 3-Oxotetradecanoyl-[acp] + CO2 + Acyl-carrier protein (R04726, EC 2.3.1.179, 2.3.1.85). Catalysed by fatty acid synthase, animal type: fasn; 3-oxoacyl-[acyl-carrier-protein] synthase II: oxsm.
(22) 3-Oxotetradecanoyl-[acp] => (3R)-3-Hydroxytetradecanoyl-[acyl-carrier protein]. (3R)-3-Hydroxytetradecanoyl-[acyl-carrier protein] + NADP+ <=> 3-Oxotetradecanoyl-[acp] + NADPH + H+ (R04566, EC 2.3.1.85, 1.1.1.-). Catalysed by fatty acid synthase, animal type: fasn; carbonyl reductase 4 / 3-oxoacyl-[acyl-carrier protein] reductase beta subunit: cbr4.
(23) (3R)-3-Hydroxytetradecanoyl-[acyl-carrier protein] => trans-Tetradec-2-enoyl-[acp]. (3R)-3-Hydroxytetradecanoyl-[acyl-carrier protein] <=> trans-Tetradec-2-enoyl-[acp] + H2O (R04568, EC 2.3.1.85, 4.2.1.-). Catalysed by fatty acid synthase, animal type: fasn; 3-hydroxyacyl-thioester dehydratase, animal type: 134883203.
(24) trans-Tetradec-2-enoyl-[acp] => Tetradecanoyl-[acp]. Tetradecanoyl-[acp] + NADP+ <=> trans-Tetradec-2-enoyl-[acp] + NADPH + H+ (R04967, EC 2.3.1.85, 1.3.1.-). Catalysed by fatty acid synthase, animal type: fasn; mitochondrial enoyl-[acyl-carrier protein] reductase / trans-2-enoyl-CoA reductase: mecr.
(25) Tetradecanoyl-[acp] + Malonyl-[acyl-carrier protein] => 3-Oxohexadecanoyl-[acp]. Tetradecanoyl-[acp] + Malonyl-[acyl-carrier protein] <=> 3-Oxohexadecanoyl-[acp] + CO2 + Acyl-carrier protein (R04968, EC 2.3.1.179, 2.3.1.85). Catalysed by fatty acid synthase, animal type: fasn; 3-oxoacyl-[acyl-carrier-protein] synthase II: oxsm.
(26) 3-Oxohexadecanoyl-[acp] => (3R)-3-Hydroxypalmitoyl-[acyl-carrier protein]. (3R)-3-Hydroxypalmitoyl-[acyl-carrier protein] + NADP+ <=> 3-Oxohexadecanoyl-[acp] + NADPH + H+ (R04543, EC 2.3.1.85, 1.1.1.-). Catalysed by fatty acid synthase, animal type: fasn; carbonyl reductase 4 / 3-oxoacyl-[acyl-carrier protein] reductase beta subunit: cbr4.
(27) (3R)-3-Hydroxypalmitoyl-[acyl-carrier protein] => trans-Hexadec-2-enoyl-[acp]. (3R)-3-Hydroxypalmitoyl-[acyl-carrier protein] <=> trans-Hexadec-2-enoyl-[acp] + H2O (R04544, EC 2.3.1.85, 4.2.1.-). Catalysed by fatty acid synthase, animal type: fasn; 3-hydroxyacyl-thioester dehydratase, animal type: 134883203.
(28) trans-Hexadec-2-enoyl-[acp] => Hexadecanoyl-[acp]. Hexadecanoyl-[acp] + NADP+ <=> trans-Hexadec-2-enoyl-[acp] + NADPH + H+ (R04970, EC 2.3.1.85, 1.3.1.-). Catalysed by fatty acid synthase, animal type: fasn; mitochondrial enoyl-[acyl-carrier protein] reductase / trans-2-enoyl-CoA reductase: mecr.

beta-Oxidation (module M00087, complete in this genome)
(1) Palmitoyl-CoA => trans-Hexadec-2-enoyl-CoA. Palmitoyl-CoA + FAD <=> trans-Hexadec-2-enoyl-CoA + FADH2 (R01279, EC 1.3.3.6, 1.3.8.7, 1.3.8.8, 1.3.8.9). Catalysed by acyl-CoA oxidase: acox1 (134864382), acox3 (134875980); acyl-CoA dehydrogenase: acadm (134866004); long-chain-acyl-CoA dehydrogenase: acadl (134861123); very long chain acyl-CoA dehydrogenase: acadvl (134876077).
(2) trans-Hexadec-2-enoyl-CoA <=> (S)-3-Hydroxyhexadecanoyl-CoA. (S)-3-Hydroxyhexadecanoyl-CoA <=> trans-Hexadec-2-enoyl-CoA + H2O (R04738, EC 4.2.1.17). Catalysed by enoyl-CoA hydratase: echs1 (134858507); enoyl-CoA hydratase / 3-hydroxyacyl-CoA dehydrogenase / 3,2-trans-enoyl-CoA isomerase: ehhadh (134866818); enoyl-CoA hydratase / long-chain 3-hydroxyacyl-CoA dehydrogenase: hadhab (134881425).
(3) (S)-3-Hydroxyhexadecanoyl-CoA <=> 3-Oxopalmitoyl-CoA. (S)-3-Hydroxyhexadecanoyl-CoA + NAD+ <=> 3-Oxopalmitoyl-CoA + NADH + H+ (R04737, EC 1.1.1.211, 1.1.1.35). Catalysed by 3-hydroxyacyl-CoA dehydrogenase: hadh (134864345); enoyl-CoA hydratase / 3-hydroxyacyl-CoA dehydrogenase / 3,2-trans-enoyl-CoA isomerase: ehhadh; enoyl-CoA hydratase / long-chain 3-hydroxyacyl-CoA dehydrogenase: hadhab.
(4) 3-Oxopalmitoyl-CoA <=> Tetradecanoyl-CoA + Acetyl-CoA. Tetradecanoyl-CoA + Acetyl-CoA <=> CoA + 3-Oxopalmitoyl-CoA (R03991, EC 2.3.1.16). Catalysed by acetyl-CoA acyltransferase 2: acaa2 (134874070); acetyl-CoA acyltransferase: hadhb (134876830); acetyl-CoA acyltransferase 1: acaa1 (134864723).
(5) Tetradecanoyl-CoA => trans-Tetradec-2-enoyl-CoA. Tetradecanoyl-CoA + FAD <=> trans-Tetradec-2-enoyl-CoA + FADH2 (R03990, EC 1.3.3.6, 1.3.8.7, 1.3.8.8, 1.3.8.9). Catalysed by acyl-CoA oxidase: acox1, acox3; acyl-CoA dehydrogenase: acadm; long-chain-acyl-CoA dehydrogenase: acadl; very long chain acyl-CoA dehydrogenase: acadvl.
(6) trans-Tetradec-2-enoyl-CoA <=> (S)-3-Hydroxytetradecanoyl-CoA. (S)-3-Hydroxytetradecanoyl-CoA <=> trans-Tetradec-2-enoyl-CoA + H2O (R04740, EC 4.2.1.17). Catalysed by enoyl-CoA hydratase: echs1; enoyl-CoA hydratase / 3-hydroxyacyl-CoA dehydrogenase / 3,2-trans-enoyl-CoA isomerase: ehhadh; enoyl-CoA hydratase / long-chain 3-hydroxyacyl-CoA dehydrogenase: hadhab.
(7) (S)-3-Hydroxytetradecanoyl-CoA <=> 3-Oxotetradecanoyl-CoA. (S)-3-Hydroxytetradecanoyl-CoA + NAD+ <=> 3-Oxotetradecanoyl-CoA + NADH (R04739, EC 1.1.1.211, 1.1.1.35). Catalysed by 3-hydroxyacyl-CoA dehydrogenase: hadh; enoyl-CoA hydratase / 3-hydroxyacyl-CoA dehydrogenase / 3,2-trans-enoyl-CoA isomerase: ehhadh; enoyl-CoA hydratase / long-chain 3-hydroxyacyl-CoA dehydrogenase: hadhab.
(8) 3-Oxotetradecanoyl-CoA <=> Lauroyl-CoA + Acetyl-CoA. Lauroyl-CoA + Acetyl-CoA <=> CoA + 3-Oxotetradecanoyl-CoA (R03858, EC 2.3.1.16). Catalysed by acetyl-CoA acyltransferase 2: acaa2; acetyl-CoA acyltransferase: hadhb; acetyl-CoA acyltransferase 1: acaa1.
(9) Lauroyl-CoA => 2-trans-Dodecenoyl-CoA. Lauroyl-CoA + FAD <=> 2-trans-Dodecenoyl-CoA + FADH2 (R03857, EC 1.3.3.6, 1.3.8.7, 1.3.8.8). Catalysed by acyl-CoA oxidase: acox1, acox3; acyl-CoA dehydrogenase: acadm; long-chain-acyl-CoA dehydrogenase: acadl.
(10) 2-trans-Dodecenoyl-CoA <=> (S)-3-Hydroxydodecanoyl-CoA. (S)-3-Hydroxydodecanoyl-CoA <=> 2-trans-Dodecenoyl-CoA + H2O (R04170, EC 4.2.1.17). Catalysed by enoyl-CoA hydratase: echs1; enoyl-CoA hydratase / 3-hydroxyacyl-CoA dehydrogenase / 3,2-trans-enoyl-CoA isomerase: ehhadh; enoyl-CoA hydratase / long-chain 3-hydroxyacyl-CoA dehydrogenase: hadhab.
(11) (S)-3-Hydroxydodecanoyl-CoA <=> 3-Oxododecanoyl-CoA. (S)-3-Hydroxydodecanoyl-CoA + NAD+ <=> 3-Oxododecanoyl-CoA + NADH + H+ (R04741, EC 1.1.1.211, 1.1.1.35). Catalysed by 3-hydroxyacyl-CoA dehydrogenase: hadh; enoyl-CoA hydratase / 3-hydroxyacyl-CoA dehydrogenase / 3,2-trans-enoyl-CoA isomerase: ehhadh; enoyl-CoA hydratase / long-chain 3-hydroxyacyl-CoA dehydrogenase: hadhab.
(12) 3-Oxododecanoyl-CoA <=> Decanoyl-CoA + Acetyl-CoA. Decanoyl-CoA + Acetyl-CoA <=> CoA + 3-Oxododecanoyl-CoA (R04742, EC 2.3.1.16). Catalysed by acetyl-CoA acyltransferase 2: acaa2; acetyl-CoA acyltransferase: hadhb; acetyl-CoA acyltransferase 1: acaa1.
(13) Decanoyl-CoA => trans-Dec-2-enoyl-CoA. Decanoyl-CoA + FAD <=> trans-Dec-2-enoyl-CoA + FADH2 (R04754, EC 1.3.3.6, 1.3.8.7, 1.3.8.8). Catalysed by acyl-CoA oxidase: acox1, acox3; acyl-CoA dehydrogenase: acadm; long-chain-acyl-CoA dehydrogenase: acadl.
(14) trans-Dec-2-enoyl-CoA <=> (S)-Hydroxydecanoyl-CoA. (S)-Hydroxydecanoyl-CoA <=> trans-Dec-2-enoyl-CoA + H2O (R04744, EC 4.2.1.17). Catalysed by enoyl-CoA hydratase: echs1; enoyl-CoA hydratase / 3-hydroxyacyl-CoA dehydrogenase / 3,2-trans-enoyl-CoA isomerase: ehhadh; enoyl-CoA hydratase / long-chain 3-hydroxyacyl-CoA dehydrogenase: hadhab.
(15) (S)-Hydroxydecanoyl-CoA <=> 3-Oxodecanoyl-CoA. (S)-Hydroxydecanoyl-CoA + NAD+ <=> 3-Oxodecanoyl-CoA + NADH + H+ (R04743, EC 1.1.1.211, 1.1.1.35). Catalysed by 3-hydroxyacyl-CoA dehydrogenase: hadh; enoyl-CoA hydratase / 3-hydroxyacyl-CoA dehydrogenase / 3,2-trans-enoyl-CoA isomerase: ehhadh; enoyl-CoA hydratase / long-chain 3-hydroxyacyl-CoA dehydrogenase: hadhab.
(16) 3-Oxodecanoyl-CoA <=> Octanoyl-CoA + Acetyl-CoA. Octanoyl-CoA + Acetyl-CoA <=> CoA + 3-Oxodecanoyl-CoA (R03778, EC 2.3.1.16). Catalysed by acetyl-CoA acyltransferase 2: acaa2; acetyl-CoA acyltransferase: hadhb; acetyl-CoA acyltransferase 1: acaa1.
(17) Octanoyl-CoA => trans-Oct-2-enoyl-CoA. Octanoyl-CoA + FAD <=> trans-Oct-2-enoyl-CoA + FADH2 (R03777, EC 1.3.3.6, 1.3.8.7, 1.3.8.8). Catalysed by acyl-CoA oxidase: acox1, acox3; acyl-CoA dehydrogenase: acadm; long-chain-acyl-CoA dehydrogenase: acadl.
(18) trans-Oct-2-enoyl-CoA <=> (S)-3-Hydroxyoctanoyl-CoA. (S)-3-Hydroxyoctanoyl-CoA <=> trans-Oct-2-enoyl-CoA + H2O (R04746, EC 4.2.1.17). Catalysed by enoyl-CoA hydratase: echs1; enoyl-CoA hydratase / 3-hydroxyacyl-CoA dehydrogenase / 3,2-trans-enoyl-CoA isomerase: ehhadh; enoyl-CoA hydratase / long-chain 3-hydroxyacyl-CoA dehydrogenase: hadhab.
(19) (S)-3-Hydroxyoctanoyl-CoA <=> 3-Oxooctanoyl-CoA. (S)-3-Hydroxyoctanoyl-CoA + NAD+ <=> 3-Oxooctanoyl-CoA + NADH + H+ (R04745, EC 1.1.1.211, 1.1.1.35). Catalysed by 3-hydroxyacyl-CoA dehydrogenase: hadh; enoyl-CoA hydratase / 3-hydroxyacyl-CoA dehydrogenase / 3,2-trans-enoyl-CoA isomerase: ehhadh; enoyl-CoA hydratase / long-chain 3-hydroxyacyl-CoA dehydrogenase: hadhab.
(20) 3-Oxooctanoyl-CoA <=> Hexanoyl-CoA + Acetyl-CoA. Hexanoyl-CoA + Acetyl-CoA <=> CoA + 3-Oxooctanoyl-CoA (R04747, EC 2.3.1.16). Catalysed by acetyl-CoA acyltransferase 2: acaa2; acetyl-CoA acyltransferase: hadhb; acetyl-CoA acyltransferase 1: acaa1.
(21) Hexanoyl-CoA => trans-Hex-2-enoyl-CoA. Hexanoyl-CoA + FAD <=> trans-Hex-2-enoyl-CoA + FADH2 (R04751, EC 1.3.3.6, 1.3.8.1, 1.3.8.5, 1.3.8.7, 1.3.8.8). Catalysed by acyl-CoA oxidase: acox1, acox3; butyryl-CoA dehydrogenase: acads (134868700); acyl-CoA dehydrogenase: acadm; long-chain-acyl-CoA dehydrogenase: acadl; short-chain 2-methylacyl-CoA dehydrogenase: acadsb (134870554).
(22) trans-Hex-2-enoyl-CoA <=> (S)-Hydroxyhexanoyl-CoA. (S)-Hydroxyhexanoyl-CoA <=> trans-Hex-2-enoyl-CoA + H2O (R04749, EC 4.2.1.17). Catalysed by enoyl-CoA hydratase: echs1; enoyl-CoA hydratase / 3-hydroxyacyl-CoA dehydrogenase / 3,2-trans-enoyl-CoA isomerase: ehhadh; enoyl-CoA hydratase / long-chain 3-hydroxyacyl-CoA dehydrogenase: hadhab.
(23) (S)-Hydroxyhexanoyl-CoA <=> 3-Oxohexanoyl-CoA. (S)-Hydroxyhexanoyl-CoA + NAD+ <=> 3-Oxohexanoyl-CoA + NADH + H+ (R04748, EC 1.1.1.211, 1.1.1.35). Catalysed by 3-hydroxyacyl-CoA dehydrogenase: hadh; enoyl-CoA hydratase / 3-hydroxyacyl-CoA dehydrogenase / 3,2-trans-enoyl-CoA isomerase: ehhadh; enoyl-CoA hydratase / long-chain 3-hydroxyacyl-CoA dehydrogenase: hadhab.
